A KEGG organism pathway
Organism: Nocardioides sp. LMS-CY (Prokaryotes > Bacteria > Actinomycetota > Nocardioides)
Projected from a reference pathway through KEGG orthologs, so not all of it need apply to this organism.
Only part of this genome's gene assignments is listed here.

Reactions
- Benzaldehyde => Benzoate. Benzaldehyde + NAD+ + H2O <=> Benzoate + NADH + H+ (R01419, EC 1.2.1.28). Catalysed by benzaldehyde dehydrogenase (NAD): KM427_13240.
- 3-Hydroxybenzaldehyde => 3-Hydroxybenzoate. 3-Hydroxybenzaldehyde + NAD+ + H2O <=> 3-Hydroxybenzoate + NADH + H+ (R07667, EC 1.2.1.28). Catalysed by benzaldehyde dehydrogenase (NAD): KM427_13240.
- 4-Hydroxybenzaldehyde => 4-Hydroxybenzoate. 4-Hydroxybenzaldehyde + NAD+ + H2O <=> 4-Hydroxybenzoate + NADH + H+ (R01293, EC 1.2.1.28). Catalysed by benzaldehyde dehydrogenase (NAD): KM427_13240.
- 4-Methylcatechol => 3-Methyl-cis,cis-hexadienedioate. 4-Methylcatechol + Oxygen <=> 3-Methyl-cis,cis-hexadienedioate (R05299, EC 1.13.11.1). Catalysed by catechol 1,2-dioxygenase: catA (KM427_18680).

The pathway described above: Toluene degradation - Nocardioides sp. LMS-CY
KEGG pathway nocl00623
Class: Metabolism > Xenobiotics biodegradation and metabolism
